Riboflavin metabolism in Limosilactobacillus reuteri
Subsystem of Lactobacillus reuteri strain 114g (Tjmoutinho/Lactobacillus), a genome-scale metabolic model of Limosilactobacillus reuteri. It holds 8 reactions and 5 genes.
The model file names no subsystems; reactions are grouped by the subsystem or pathway that their identifiers have in BiGG, VMH, KEGG or MetaCyc, so a group may be only a fragment of its pathway.

1. D-ribulose 5-phosphate formate-lyase (L-3,4-dihydroxybutan-2-one 4-phosphate-forming) (rxn05040_c), EC 4.1.99.12
   D-Ribulose5-phosphate => Formate + H+ + 3-4-dihydroxy-2-butanone4-phosphate  (cytosol)
   Genes: 1598_._326_._peg_._2244 and 1598_._326_._peg_._2244

2. 5-amino-6-(D-ribitylamino)uracil butanedionetransferase (rxn03080_c), EC 2.5.1.78
   4--1-D-Ribitylamino-5-aminouracil + 3-4-dihydroxy-2-butanone4-phosphate <=> 2 H2O + Phosphate + H+ + 6-7-Dimethyl-8--1-D-ribityllumazine  (cytosol)
   Genes: 1598_._326_._peg_._2245

3. 6,7-Dimethyl-8-(1-D-ribityl)lumazine:6,7-dimethyl-8-(1-D-ribityl)lumazine 2,3-butanediyltransferase (rxn00048_c), EC 2.5.1.9
   H+ + 2 6-7-Dimethyl-8--1-D-ribityllumazine => Riboflavin + 4--1-D-Ribitylamino-5-aminouracil  (cytosol)
   Genes: 1598_._326_._peg_._2243

4. ATP:riboflavin 5'-phosphotransferase (rxn00392_c), EC 2.7.1.26
   ATP + Riboflavin <=> ADP + FMN + H+  (cytosol)
   Genes: 1598_._326_._peg_._1730 and 1598_._326_._peg_._1730

5. ATP:FMN adenylyltransferase (rxn00122_c), EC 2.7.7.2
   ATP + FMN => PPi + FAD  (cytosol)
   Genes: 1598_._326_._peg_._1730 and 1598_._326_._peg_._1730

6. GTP 7,8-8,9-dihydrolase (diphosphate-forming) (rxn00300_c), EC 3.5.4.25
   3 H2O + GTP => PPi + Formate + 3 H+ + 2,5-Diamino-6-(5'-phosphoribosylamino)-4-pyrimidineone  (cytosol)
   Genes: 1598_._326_._peg_._2244

7. 2,5-Diamino-6-hydroxy-4-(5-phosphoribosylamino)-pyrimidine 2-aminohydrolase (rxn02475_c), EC 3.5.4.26
   H2O + H+ + 2,5-Diamino-6-(5'-phosphoribosylamino)-4-pyrimidineone => NH3 + 5-Amino-6--5-phosphoribosylaminouracil  (cytosol)
   Genes: 1598_._326_._peg_._2242 and 1598_._326_._peg_._2242

8. 5-amino-6-(5-phosphoribitylamino)uracil:NADP+ 1'-oxidoreductase (rxn02474_c), EC 1.1.1.193
   NADP + 5-Amino-6--5-phosphoribitylaminouracil <=> NADPH + H+ + 5-Amino-6--5-phosphoribosylaminouracil  (cytosol)
   Genes: 1598_._326_._peg_._2242 or 1598_._326_._peg_._2242

Genes: 1598_._326_._peg_._2244, 1598_._326_._peg_._1730, 1598_._326_._peg_._2245, 1598_._326_._peg_._2243, 1598_._326_._peg_._2242